# Cardiolipin Biosynthesis CL(14:1(11Z)/16:1(11Z)/16:1(9Z)/24:1(11Z)) (SMP0009234, PW010092)

Organism: Saccharomyces cerevisiae
Category: Metabolic

## Summary
The biosynthesis of cardiolipin (CL) begins in the endoplasmic reticulum. Glycerone phosphate interacts with an NADPH resulting in the release of NADP and glycerol 3-phosphate. Glycerol 3-phosphate reacts with glycerol-3-phosphate O-acyltransferase resulting in the release of 1-acyl-sn-glycerol 3-phosphate (lysophosphatidic acid or LysoPA). The resulting compound reacts with an acyl-CoA via lysophosphatidate acyltransferase, resulting in the release of a phosphatidic acid (PA or 1,2-diacyl-sn-glycerol 3-phosphate). Phosphatidic acid is transported to the mitochondrial outer membrane. Once in, it gets transported into the mitochondrial inner membrane. The phosphatidic acid reacts with cytidine triphosphate through a phosphatidate cytidyltransferase resulting in the release of a CDP-diacylglycerol (CDP-DG). The resulting compound reacts with a glycerol 3-phosphate through a CDP-diacylglycerol-glycerol-3-phosphate 3-phosphatidyltransferase resulting in the release of cytidine monophosphate and phosphatidylglycerophosphate (PGP). PGP reacts with phosphatidylglycerophosphatase GEP4 resulting in the release of phosphatidylglycerol (PG). PG reacts with a CDP-DG through a cardiolipin synthase resulting in the release of CL and cytidine monophosphate. Cardiolipin remodelling begins with the removal of an acyl chain to form 1-monolysocardiolipin (1-MLCL) via the lipase Cld1p. This is followed by the enzyme Taz1p transferring an acyl chain from a phospholipid (e.g. phosphatidylcholine) to reform cardiolipin.

## Steps
1. Hydrogen Ion + Glycerone phosphate + NADPH => NADP + Glycerol 3-phosphate
2. (2E)-Hexadecenoyl-CoA + Glycerol 3-phosphate => Coenzyme A + 1-palmitoylglycerol 3-phosphate; catalyst: Glycerol-3-phosphate O-acyltransferase (GPT2, SCT1)
3. Palmityl-CoA + 1-palmitoylglycerol 3-phosphate => Coenzyme A + PA(14:1(11Z)/16:1(11Z)); catalyst: oleoyl-CoA: lysophosphatidate acyltransferase (LOA1, ALE1, TGL4, SLC1, TGL5)
4. Transport: PA(14:1(11Z)/16:1(11Z)) [Endoplasmic Reticulum] => PA(14:1(11Z)/16:1(11Z)) [Mitochondrial Outer Membrane]; transporter: ERMES COMPLEX (MMM1, MDM12, MDM10, MDM34)
5. Transport: PA(14:1(11Z)/16:1(11Z)) [Mitochondrial Outer Membrane] => PA(14:1(11Z)/16:1(11Z)) [Inner Membrane]; transporter: Ups1/Mdm35p heterodimer (UPS1, MDM35)
6. Cytidine triphosphate + Hydrogen Ion + PA(14:1(11Z)/16:1(11Z)) => CDP-DG(14:1(11Z)/16:1(11Z)) + Pyrophosphate; catalyst: Phosphatidate cytidylyltransferase (CDS1, TAM41); EC 2.7.7.41
7. CDP-DG(14:1(11Z)/16:1(11Z)) + Glycerol 3-phosphate => Cytidine monophosphate + Hydrogen Ion + PGP(14:1(11Z)/16:1(11Z)); catalyst: CDP-diacylglycerol--glycerol-3-phosphate 3-phosphatidyltransferase (PGS1); EC 2.7.8.5
8. Water + PGP(14:1(11Z)/16:1(11Z)) => PG(14:1(11Z)/16:1(11Z)) + Phosphate; catalyst: Phosphatidylglycerophosphatase GEP4, mitochondrial (GEP4); EC 3.1.3.27
9. PG(14:1(11Z)/16:1(11Z)) + CDP-DG(16:1(9Z)/24:1(11Z)) => Cytidine monophosphate + Hydrogen Ion + CL(14:1(11Z)/16:1(11Z)/16:1(9Z)/24:1(11Z)); catalyst: Cardiolipin synthase (CMP-forming) (CRD1); EC 2.7.8.41
10. CL(14:1(11Z)/16:1(11Z)/16:1(9Z)/24:1(11Z)) => CL(14:1(11Z)/16:1(11Z)/16:1(9Z)/24:1(11Z)) (the change is not specified)
11. CL(14:1(11Z)/16:1(11Z)/16:1(9Z)/24:1(11Z)) => 1-MLCL(0:0/16:0/16:0/16:0); catalyst: lipase Cldp1 (CENPK1137D_3078)
12. 1-MLCL(0:0/16:0/16:0/16:0) => 2-MLCL(16:0/16:0/16:0/0:0)
13. 2-MLCL(16:0/16:0/16:0/0:0) => 2-MLCL(16:0/16:0/16:0/0:0) (the change is not specified)
14. 2-MLCL(16:0/16:0/16:0/0:0) => CL(14:1(11Z)/16:1(11Z)/16:1(9Z)/24:1(11Z)); catalyst: transacylase Taz1p (CENPK1137D_1833)

## Proteins
Glycerol-3-phosphate O-acyltransferase 2 (GPT2, P36148); Glycerol-3-phosphate O-acyltransferase 1 (SCT1, P32784); acyl-CoA:lyso-phospholipid acyltransferase (ALE1, Q08548); Probable 1-acyl-sn-glycerol-3-phosphate acyltransferase (SLC1, P33333); Lipase 4 (TGL4, P36165); Lysophosphatidic acid:oleoyl-CoA acyltransferase 1 (LOA1, Q06508); Lipase 5 (TGL5, Q12043); CDP-diacylglycerol--glycerol-3-phosphate 3-phosphatidyltransferase (PGS1, P25578); Phosphatidate cytidylyltransferase, mitochondrial (TAM41, P53230); Phosphatidylglycerophosphatase GEP4, mitochondrial (GEP4, P38812); Protein UPS1, mitochondrial (UPS1, Q05776); Mitochondrial distribution and morphology protein 34 (MDM34, P53083); Phosphatidate cytidylyltransferase (CDS1, P38221); Mitochondrial distribution and morphology protein 35 (MDM35, O60200); Maintenance of mitochondrial morphology protein 1 (MMM1, P41800); Mitochondrial distribution and morphology protein 10 (MDM10, P18409); Mitochondrial distribution and morphology protein 12 (MDM12, Q92328); Cardiolipin synthase (CMP-forming) (CRD1, Q07560); lipase Cldp1 (CENPK1137D_3078, N1P9W4); transacylase Taz1p (CENPK1137D_1833, N1NWI7)

## Metabolites
(2E)-Hexadecenoyl-CoA; 1-MLCL(0:0/16:0/16:0/16:0); 1-palmitoylglycerol 3-phosphate; 2-MLCL(16:0/16:0/16:0/0:0); CDP-DG(14:1(11Z)/16:1(11Z)); CDP-DG(16:1(9Z)/24:1(11Z)); CL(14:1(11Z)/16:1(11Z)/16:1(9Z)/24:1(11Z)); Coenzyme A; Cytidine monophosphate; Cytidine triphosphate; Glycerol 3-phosphate; Glycerone phosphate; Hydrogen Ion; NADP; NADPH; PA(14:1(11Z)/16:1(11Z)); PG(14:1(11Z)/16:1(11Z)); PGP(14:1(11Z)/16:1(11Z)); Palmityl-CoA; Phosphate; Pyrophosphate; Water